# Cardiolipin Biosynthesis CL(14:0/18:2(9Z,12Z)/20:5(5Z,8Z,11Z,14Z,17Z)/14:0) (PW202920)

Organism: Homo sapiens
Category: Metabolic

## Summary
Cardiolipin (CL) is an important component of the inner mitochondrial membrane where it constitutes about 20% of the total lipid composition. It is essential for the optimal function of numerous enzymes that are involved in mitochondrial energy metabolism (Wikipedia). Cardiolipin biosynthesis occurs mainly in the mitochondria, but there also exists an alternative synthesis route for CDP-diacylglycerol that takes place in the endoplasmic reticulum. This second route may supplement this pathway. All membrane-localized enzymes are coloured dark green in the image. First, dihydroxyacetone phosphate (or glycerone phosphate) from glycolysis is used by the cytosolic enzyme glycerol-3-phosphate dehydrogenase [NAD(+)] to synthesize sn-glycerol 3-phosphate. Second, the mitochondrial outer membrane enzyme glycerol-3-phosphate acyltransferase esterifies an acyl-group to the sn-1 position of sn-glycerol 3-phosphate to form 1-acyl-sn-glycerol 3-phosphate (lysophosphatidic acid or LPA). Third, the enzyme 1-acyl-sn-glycerol-3-phosphate acyltransferase converts LPA into phosphatidic acid (PA or 1,2-diacyl-sn-glycerol 3-phosphate) by esterifying an acyl-group to the sn-2 position of the glycerol backbone. PA is then transferred to the inner mitochondrial membrane to continue cardiolipin synthesis. Fourth, magnesium-dependent phosphatidate cytidylyltransferase catalyzes the conversion of PA into CDP-diacylglycerol. Fifth, CDP-diacylglycerol--glycerol-3-phosphate 3-phosphatidyltransferase synthesizes phosphatidylglycerophosphate (PGP). Sixth, phosphatidylglycerophosphatase and protein-tyrosine phosphatase dephosphorylates PGP to form phosphatidylglycerol (PG). Last, cardiolipin synthase catalyzes the synthesis of cardiolipin by transferring a phosphatidyl group from a second CDP-diacylglycerol to PG. It requires a divalent metal cation cofactor.

## Reactions among these elements
1. Dihydroxyacetone phosphate + NADH => Glycerol 3-phosphate + NAD; catalyst: Glycerol-3-phosphate dehydrogenase [NAD(+)], cytoplasmic (GPD1)
2. CDP-DG(14:0/18:2(9Z,12Z)) + Glycerol 3-phosphate => PGP(14:0/18:2(9Z,12Z)) + Cytidine monophosphate; catalyst: CDP-diacylglycerol--glycerol-3-phosphate 3-phosphatidyltransferase, mitochondrial
3. Tetradecanoyl-CoA  + Glycerol 3-phosphate => Coenzyme A + LysoPA(14:0/0:0); catalyst: Glycerol-3-phosphate acyltransferase (GPAM), glycerol-3-phosphate acyltransferase
4. LysoPA(14:0/0:0) + Linoleoyl-CoA => Coenzyme A + PA(14:0/18:2(9Z,12Z)); catalyst: 1-Acyl-sn-glycerol-3-phosphate acyltransferase epsilon

## Proteins
Glycerol-3-phosphate dehydrogenase [NAD(+)], cytoplasmic (GPD1, P21695); 1-Acyl-sn-glycerol-3-phosphate acyltransferase epsilon (AGPAT5, Q9NUQ2); Phosphatidate cytidylyltransferase 2 (CDS2, O95674); CDP-diacylglycerol--glycerol-3-phosphate 3-phosphatidyltransferase, mitochondrial (PGS1, Q32NB8); Phosphatidylglycerophosphatase and protein-tyrosine phosphatase 1 (PTPMT1, Q8WUK0); Cardiolipin synthase (CRLS1, Q9UJA2); Glycerol-3-phosphate acyltransferase

## Genes in the diagram
GPAM

## Metabolites
CDP-DG(14:0/18:2(9Z,12Z)); Coenzyme A; Cytidine monophosphate; Cytidine triphosphate; Dihydroxyacetone phosphate; Glycerol 3-phosphate; Hydrogen Ion; Linoleoyl-CoA; LysoPA(14:0/0:0); NAD; NADH; PA(14:0/18:2(9Z,12Z)); PG(16:0/16:0); PGP(14:0/18:2(9Z,12Z)); Phosphate; Pyrophosphate; Tetradecanoyl-CoA ; Water

## References
PMID 16678169, PMID 21173190, PMID 22409430, PMID 16460752